One subsystem of salb_target_model_sco (kaist-sbml/gem), a genome-scale metabolic model of an organism or community that the file does not name: 8 reactions and 28 genes.

1. Glycolaldehyde dehydrogenase, EC 1.2.1.21
   NAD+ + H2O + Glycolaldehyde -> 2 H+ + Glycolate + NADH  (cytoplasm)
   Genes: XNR_RS19230 or XNR_RS05885 or XNR_RS07370 or XNR_RS05850 or XNR_RS01790 or XNR_RS16955 or XNR_RS25875 or XNR_RS19845 or XNR_RS23090 or XNR_RS00745 or XNR_RS18910 or XNR_RS20990 or XNR_RS01500 or XNR_RS05790

2. Aminomethyltransferase, EC 2.1.2.10
   5-Formyltetrahydrofolate + H+ -> H2O + 5,10-Methenyltetrahydrofolate  (cytoplasm)
   Genes: XNR_RS10575

3. methenyltetrahydrofolate cyclohydrolase, EC 1.5.1.15, 3.5.4.9
   5,10-Methenyltetrahydrofolate + H2O <-> H+ + 10-Formyltetrahydrofolate  (cytoplasm)
   Genes: XNR_RS26060 or XNR_RS19185

4. formyltetrahydrofolate deformylase, EC 3.5.1.10
   10-Formyltetrahydrofolate + H2O -> Formate + 5,6,7,8-Tetrahydrofolate + H+  (cytoplasm)
   Genes: XNR_RS11185

5. Glycine Cleavage System, EC 1.4.4.2, 1.8.1.4, 2.1.2.10
   Glycine + NAD+ + 5,6,7,8-Tetrahydrofolate -> Ammonium + 5,10-Methylenetetrahydrofolate + CO2 + NADH  (cytoplasm)
   Genes: (XNR_RS28150 and XNR_RS27105 and XNR_RS16040 and XNR_RS06730 and XNR_RS06725) or XNR_RS03340 or XNR_RS23285 or XNR_RS19880

6. methylenetetrahydrofolate dehydrogenase (NADP), EC 1.5.1.5
   5,10-Methylenetetrahydrofolate + NADP+ <-> NADPH + 5,10-Methenyltetrahydrofolate  (cytoplasm)
   Genes: XNR_RS26060 or XNR_RS19185

7. Tetrahydrofolate aminomethyltransferase, EC 2.1.2.10
   5,10-Methenyltetrahydrofolate + H2O -> H+ + 5-Formyltetrahydrofolate  (cytoplasm)
   Genes: XNR_RS06735 or XNR_RS06735

8. 5,10-methylenetetrahydrofolate reductase (NADH), EC 1.5.1.20
   5,10-Methylenetetrahydrofolate + NADH + 2 H+ -> 5-Methyltetrahydrofolate + NAD+  (cytoplasm)
   Genes: XNR_RS23650

Subsystem: Folate Metabolism